Pyrimidine metabolism in Dactylococcopsis salina PCC 8305
Subsystem of Path2Models BMID000000142140, a genome-scale metabolic model of Dactylococcopsis salina PCC 8305. It holds 35 reactions and 34 genes.
The model assigns no subsystems; reactions are grouped by the KEGG pathway of their KEGG reaction, so a group may be only a fragment of its pathway. Arrows are two-way because the pipeline did not curate directions.

1. ATP:UMP phosphotransferase (MNXR56029_i), EC 2.7.4.14, 2.7.4.22, 2.7.4.25, 2.7.4.4
   UDP + ADP <-> ATP + UMP(2-)  (intracellular)
   Genes: Dacsa_0927 or Dacsa_2379

2. UMP:diphosphate phospho-alpha-D-ribosyltransferase (MNXR56037_i), EC 2.4.2.9
   uracil + 5-phosphoribosyl diphosphate <-> diphosphate(3-) + UMP(2-)  (intracellular)
   Genes: Dacsa_0549 or Dacsa_0999

3. Orotidine-5'-phosphate:diphosphate phospho-alpha-D-ribosyl-transferase (MNXR55810_i), EC 2.4.2.10
   orotate + 5-phosphoribosyl diphosphate <-> diphosphate(3-) + orotidine 5'-phosphate(3-)  (intracellular)
   Genes: Dacsa_0383

4. orotidine-5'-phosphate carboxy-lyase (UMP-forming) (MNXR3967_i), EC 4.1.1.23
   H(+) + orotidine 5'-phosphate(3-) <-> CO(2) + UMP(2-)  (intracellular)
   Genes: Dacsa_2526

5. Uridine 5'-monophosphate phosphohydrolase (MNXR3875_i), EC 3.1.3.1, 3.1.3.2, 3.1.3.25, 3.1.3.31, 3.1.3.5, 3.1.4.16
   H2O + UMP(2-) <-> uridine + phosphate  (intracellular)
   Genes: Dacsa_0879 or Dacsa_1827

6. Uridine triphosphate pyrophosphohydrolase (MNXR3903_i), EC 3.1.3.31, 3.1.4.1, 3.6.1.19, 3.6.1.23, 3.6.1.8, 3.6.1.9
   H(+) + diphosphate(3-) + UMP(2-) <-> UTP (3-) + H2O  (intracellular)
   Genes: Dacsa_1300 or Dacsa_3164

7. UTP:RNA uridylyltransferase (MNXR59158_i), EC 2.7.7.48, 2.7.7.52, 2.7.7.6
   diphosphate(3-) + A 3'-phosphopolynucleotide <-> UTP (3-) + A 3'-phosphopolynucleotide  (intracellular)
   Genes: Dacsa_0620 or Dacsa_0621 or Dacsa_0622 or Dacsa_3519 or Dacsa_3676

8. polyribonucleotide:phosphate uridylyltransferase (MNXR59153_i), EC 2.7.7.8
   UDP + A 3'-phosphopolynucleotide <-> A 3'-phosphopolynucleotide + phosphate  (intracellular)
   Genes: Dacsa_3028

9. CTP:RNA cytidylyltransferase (DNA-directed) (MNXR59157_i), EC 2.7.7.48, 2.7.7.6
   A 3'-phosphopolynucleotide + CTP(3-) <-> diphosphate(3-) + A 3'-phosphopolynucleotide  (intracellular)
   Genes: Dacsa_0620 or Dacsa_0621 or Dacsa_0622 or Dacsa_3519 or Dacsa_3676

10. polyribonucleotide:phosphate cytidylyltransferase (MNXR59155_i), EC 2.7.7.8
   CDP + A 3'-phosphopolynucleotide <-> A 3'-phosphopolynucleotide + phosphate  (intracellular)
   Genes: Dacsa_3028

11. Deoxycytidine triphosphate:DNA deoxynucleotidyltransferase (DNA-directed) (MNXR14584_i), EC 2.7.7.7
   diphosphate(3-) + DNA <-> dCTP(3-) + DNA  (intracellular)
   Genes: Dacsa_0596 or Dacsa_0846 or Dacsa_0972 or Dacsa_1493 or Dacsa_2610 or Dacsa_2627 or Dacsa_2715

12. ATP:dCDP phosphotransferase (MNXR55764_i), EC 2.7.4.6
   H(+) + ATP + dCDP <-> dCTP(3-) + ADP  (intracellular)
   Genes: Dacsa_0656

13. deoxythymidine triphosphate:DNA deoxynucleotidyltransferase (DNA-directed) (MNXR14585_i), EC 2.7.7.7
   diphosphate(3-) + DNA <-> dTTP(3-) + DNA  (intracellular)
   Genes: Dacsa_0596 or Dacsa_0846 or Dacsa_0972 or Dacsa_1493 or Dacsa_2610 or Dacsa_2627 or Dacsa_2715

14. ATP:dTDP phosphotransferase (MNXR55761_i), EC 2.7.4.6
   H(+) + dTDP + ATP <-> dTTP(3-) + ADP  (intracellular)
   Genes: Dacsa_0656

15. dUTP nucleotidohydrolase (MNXR1816_i), EC 3.6.1.19, 3.6.1.23
   H2O + dUTP(3-) <-> H(+) + diphosphate(3-) + dUMP  (intracellular)
   Genes: Dacsa_1300 or Dacsa_3164

16. ATP:dUMP phosphotransferase (MNXR56041_i), EC 2.7.4.14, 2.7.4.22, 2.7.4.25, 2.7.4.4, 2.7.4.9, 2.7.4.-
   dUDP + ADP <-> dUMP + ATP  (intracellular)
   Genes: Dacsa_0909

17. ATP:UDP phosphotransferase (MNXR55759_i), EC 2.7.4.6
   H(+) + UDP + ATP <-> UTP (3-) + ADP  (intracellular)
   Genes: Dacsa_0656

18. UTP:ammonia ligase (ADP-forming) (MNXR1317_i), EC 6.3.4.2
   2 H(+) + CTP(3-) + ADP + phosphate <-> UTP (3-) + NH4(+) + ATP  (intracellular)
   Genes: Dacsa_3530

19. UTP:L-glutamine amido-ligase (ADP-forming) (MNXR32700_i), EC 6.3.4.2
   2 H(+) + CTP(3-) + ADP + L-glutamate + phosphate <-> UTP (3-) + H2O + ATP + L-glutamine zwitterion  (intracellular)
   Genes: Dacsa_3530

20. hydrogen-carbonate:L-glutamine amido-ligase (ADP-forming, carbamate-phosphorylating) (MNXR33037_i), EC 6.3.5.5
   H2O + 2 ATP + L-glutamine zwitterion + bicarbonate <-> 2 H(+) + carbamoyl phosphate(2-) + 2 ADP + L-glutamate + phosphate  (intracellular)
   Genes: Dacsa_0548 or Dacsa_2492

21. carbamoyl-phosphate:L-aspartate carbamoyltransferase (MNXR856_i), EC 2.1.3.2
   H(+) + N-carbamoyl-L-aspartate(2-) + phosphate <-> carbamoyl phosphate(2-) + L-aspartate(1-)  (intracellular)
   Genes: Dacsa_1209

22. (S)-dihydroorotate:fumarate oxidoreductase (MNXR9364_i), EC 1.3.98.1
   orotate + succinate(2-) <-> (S)-dihydroorotate + fumarate(2-)  (intracellular)
   Genes: Dacsa_1647

23. (S)-dihydroorotate amidohydrolase (MNXR1576_i), EC 3.5.2.3
   H2O + (S)-dihydroorotate <-> H(+) + N-carbamoyl-L-aspartate(2-)  (intracellular)
   Genes: Dacsa_0917 or Dacsa_2629

24. (S)-dihydroorotate:quinone oxidoreductase (MNXR59294_i), EC 1.3.5.2
   orotate + a quinol <-> a quinone + (S)-dihydroorotate  (intracellular)
   Genes: Dacsa_1647

25. (S)-dihydroorotate:NAD+ oxidoreductase (MNXR5700_i), EC 1.3.1.14, 1.3.3.2, 1.3.99.11
   H(+) + NADH(2-) + orotate <-> (S)-dihydroorotate + NAD(+)  (intracellular)
   Genes: Dacsa_1647

26. ATP:CDP phosphotransferase (MNXR55760_i), EC 2.7.4.3, 2.7.4.6
   H(+) + CDP + ATP <-> CTP(3-) + ADP  (intracellular)
   Genes: Dacsa_0656

27. ATP:CMP phosphotransferase (MNXR55182_i), EC 2.7.4.14, 2.7.4.25, 2.7.4.3
   CDP + ADP <-> ATP + CMP  (intracellular)
   Genes: Dacsa_2379

28. Cytidine-5'-monophosphate phosphohydrolase (MNXR3877_i), EC 3.1.3.1, 3.1.3.2, 3.1.3.5
   H2O + CMP <-> cytidine + phosphate  (intracellular)
   Genes: Dacsa_0879 or Dacsa_1827

29. NADPH:oxidized-thioredoxin oxidoreductase (MNXR5117_i), EC 1.6.4.5, 1.8.1.9
   H(+) + thioredoxin disulfide + NADPH <-> thioredoxin + NADP(+)  (intracellular)
   Genes: Dacsa_1232 or Dacsa_1923

30. ATP:dCMP phosphotransferase (MNXR55188_i), EC 2.7.4.14, 2.7.4.25, 2.7.4.-
   dCDP + ADP <-> dCMP(2-) + ATP  (intracellular)
   Genes: Dacsa_2379

31. 2'-Deoxycytidine 5'-monophosphate phosphohydrolase (MNXR3876_i), EC 3.1.3.-, 3.1.3.5
   H2O + dCMP(2-) <-> 2'-deoxycytidine + phosphate  (intracellular)
   Genes: Dacsa_0879 or Dacsa_1827

32. dCDP nucleotidohydrolase (MNXR55753_i), EC 3.6.1.12, 3.6.1.15, 3.6.1.19, 3.6.1.6, 3.6.1.9
   H2O + dCDP <-> H(+) + dCMP(2-) + phosphate  (intracellular)
   Genes: Dacsa_2379

33. ATP:dUDP phosphotransferase (MNXR55763_i), EC 2.7.4.6
   H(+) + ATP + dUDP <-> dUTP(3-) + ADP  (intracellular)
   Genes: Dacsa_0656

34. ATP:dTMP phosphotransferase (MNXR55303_i), EC 2.7.4.12, 2.7.4.9
   dTDP + ADP <-> dTMP + ATP  (intracellular)
   Genes: Dacsa_0909

35. Thymidylate 5'-phosphohydrolase (MNXR3878_i), EC 3.1.3.35, 3.1.3.5
   H2O + dTMP <-> thymidine + phosphate  (intracellular)
   Genes: Dacsa_0879 or Dacsa_1827

Genes: Dacsa_0927, Dacsa_2379, Dacsa_0548, Dacsa_2492, Dacsa_1209, Dacsa_0917, Dacsa_2629, Dacsa_1647, Dacsa_0383, Dacsa_3028, Dacsa_0620, Dacsa_0621, Dacsa_0622, Dacsa_3519, Dacsa_3676, Dacsa_0656, Dacsa_3530, Dacsa_0549, Dacsa_0999, Dacsa_0879, Dacsa_1827, Dacsa_1232, Dacsa_1923, Dacsa_0596, Dacsa_0846, Dacsa_0972, Dacsa_1493, Dacsa_2610, Dacsa_2627, Dacsa_2715, Dacsa_0909, Dacsa_2526, Dacsa_1300, Dacsa_3164